ModelinRefCondition_acald (SystemsBioinformatics/cbmpy): Vitamins and Cofactor Biosynthesis
Organism: an organism or community that the file does not name
4 reactions.
The model file names no subsystems; reactions are grouped by the subsystem or pathway that their identifiers have in BiGG, VMH, KEGG or MetaCyc, so a group may be only a fragment of its pathway.

- NADH + 2 Cob(II)yrinate a,c diamide -> H+ + NAD+ + 2 Cob(I)yrinate a,c diamide in the cytosol. cob(II)yrinic acid a,c-diamide reductase, no gene assigned.
- CTP + L-Cysteine + D-4'-Phosphopantothenate -> H+ + Phosphate + CDP + N-((R)-4-Phosphopantothenoyl)-L-cysteine in the cytosol. phosphopantothenate-cysteine ligase (EC 6.3.2.5), no gene assigned.
- ATP + Adenosyl cobyrinate hexaamide, Adenosylcobyric acid + D-1-Aminopropan-2-ol O-phosphate -> ADP + H+ + Adenosyl cobinamide phosphate + Phosphate in the cytosol. adenosylcobinamide-phosphate synthase (EC 6.3.1.10), no gene assigned.
- ATP + Adenosyl cobyrinate hexaamide, Adenosylcobyric acid + 1-Aminopropan-2-ol -> ADP + H+ + Phosphate + Adenosyl cobinamide in the cytosol. adenosylcobinamide-phosphate synthase (EC 6.3.1.10), no gene assigned.